One subsystem of 1671629.0 (lanl/friendlyNets), a genome-scale metabolic model of Syntrophomonas sp. DTU018: 3 reactions and 4 genes.
The model file names no subsystems; reactions are grouped by the subsystem or pathway that their identifiers have in BiGG, VMH, KEGG or MetaCyc, so a group may be only a fragment of its pathway.

reaction | equation | compartment | EC | gene rule | PMID
ATP:D-fructose-6-phosphate 1-phosphotransferase | D-fructose-6-phosphate + ATP -> D-fructose-1,6-bisphosphate + ADP + H+ | cytosol | 2.7.1.11 | HCF70200.1 or HCF71946.1 | -
D-Fructose-1,6-bisphosphate 1-phosphohydrolase | H2O + D-fructose-1,6-bisphosphate -> Phosphate + D-fructose-6-phosphate | cytosol | 3.1.3.11 | HCF71653.1 | -
D-fructose-1,6-bisphosphate D-glyceraldehyde-3-phosphate-lyase (glycerone-phosphate-forming) | D-fructose-1,6-bisphosphate <-> Glycerone-phosphate + Glyceraldehyde3-phosphate | cytosol | 4.1.2.13 | HCF71655.1 | -

Subsystem: Methane metabolism